One subsystem of AGORA2 Lactobacillus johnsonii pf01, a genome-scale metabolic model of Lactobacillus johnsonii pf01, version 2.01: 10 reactions and 6 genes.
Reactions are grouped by the subsystem they have in other AGORA2 strains.

reaction | equation | compartment | EC | gene rule | PMID
acetyl-CoA C-acyltransferase (butanoyl-CoA) (r) | Acetyl-CoA + Butanoyl-CoA ⇌ 3-Oxohexanoyl-CoA + CoA | cytoplasm | 2.3.1.16 | PF01_RS05200 or WP_043921375.1 or PF01_RS05200 | -
acetyl-CoA C-acyltransferase (hexanoyl-CoA) (r) | Acetyl-CoA + Hexanoyl-CoA (n-C6:0CoA) ⇌ 3-Oxooctanoyl-CoA + CoA | cytoplasm | 2.3.1.16 | WP_043921375.1 or PF01_RS05200 | -
acetyl-CoA C-acyltransferase (octanoyl-CoA) (r) | Acetyl-CoA + Octanoyl-CoA (n-C8:0CoA) ⇌ 3-Oxodecanoyl-CoA + CoA | cytoplasm | 2.3.1.16 | WP_043921375.1 or PF01_RS05200 | -
acetyl-CoA C-acyltransferase (decanoyl-CoA) (r) | Acetyl-CoA + Decanoyl-CoA (n-C10:0CoA) ⇌ 3-Oxododecanoyl-CoA + CoA | cytoplasm | 2.3.1.16 | PF01_RS05200 or WP_043921375.1 | -
acetyl-CoA C-acyltransferase (dodecanoyl-CoA) (r) | Acetyl-CoA + Dodecanoyl-CoA (n-C12:0CoA) ⇌ 3-Oxotetradecanoyl-CoA + CoA | cytoplasm | 2.3.1.16 | WP_043921375.1 or PF01_RS05200 | -
acetyl-CoA C-acyltransferase (tetradecanoyl-CoA) (r) | Acetyl-CoA + Tetradecanoyl-CoA (n-C14:0CoA) ⇌ 3-oxopalmitoyl-CoA(4-) + CoA | cytoplasm | 2.3.1.16 | PF01_RS05200 or WP_043921375.1 | -
O-Acylcarnitine acylhydrolase | H2O + O-Acylcarnitine ⇌ R total + L-Carnitine + H+ | cytoplasm | - | PF01_RS05075 | -
Acetyl Coenzyme A Carboxylase | Acetyl-CoA + ATP + Bicarbonate → ADP + H+ + Malonyl-CoA + phosphate | cytoplasm | 6.4.1.2 | H0I41_RS07630 [WP_004897907.1] | -
Acetyl Coenzyme A Acp Transacylase | acyl carrier protein + Acetyl-CoA ⇌ Acetyl-ACP + CoA | cytoplasm | 2.3.1.38 | - | -
Palmitoyl-CoA:retinol O-acyltransferase | O2 + Palmitoyl-CoA (n-C16:0CoA) + All-trans-Retinol → Retinyl Palmitate + CoA + H2O | cytoplasm | - | WP_004897692.1 or PF01_RS04815 | -

Genes: PF01_RS05200, WP_043921375.1, PF01_RS05075, H0I41_RS07630, WP_004897692.1, PF01_RS04815

Subsystem: Fatty acid oxidation